A KEGG organism pathway
Organism: Microbulbifer sp. A4B17 (Prokaryotes > Bacteria > other Gammaproteobacteria > Microbulbifer)
Projected from a reference pathway through KEGG orthologs, so not all of it need apply to this organism.

Reaction sequence 1
(1) Phosphoenolpyruvate + CO2 => Oxaloacetate. Orthophosphate + Oxaloacetate <=> H2O + Phosphoenolpyruvate + CO2 (R00345, EC 4.1.1.31). Catalysed by phosphoenolpyruvate carboxylase: BTJ40_01990.
(2) Oxaloacetate => (S)-Malate. (S)-Malate + NAD+ <=> Oxaloacetate + NADH + H+ (R00342, EC 1.1.1.37). Catalysed by malate dehydrogenase: BTJ40_13305.

Reaction sequence 2 (genes listed for only part of it)
(1) CO2 + D-Ribulose 1,5-bisphosphate => 3-Phospho-D-glycerate. Reaction R00024. No gene is listed for this step.
(2) 3-Phospho-D-glycerate => 3-Phospho-D-glyceroyl phosphate. ATP + 3-Phospho-D-glycerate <=> ADP + 3-Phospho-D-glyceroyl phosphate (R01512, EC 2.7.2.3). Catalysed by phosphoglycerate kinase: pgk (BTJ40_20550).
(3) 3-Phospho-D-glyceroyl phosphate => D-Glyceraldehyde 3-phosphate. D-Glyceraldehyde 3-phosphate + Orthophosphate + NAD+ <=> 3-Phospho-D-glyceroyl phosphate + NADH + H+ (R01061, EC 1.2.1.12). Catalysed by glyceraldehyde 3-phosphate dehydrogenase (phosphorylating): BTJ40_13900, gap (BTJ40_17390).
(4) D-Glyceraldehyde 3-phosphate <=> Glycerone phosphate (R01015, EC 5.3.1.1). Catalysed by triosephosphate isomerase (TIM): BTJ40_18185.
(5) D-Glyceraldehyde 3-phosphate + Glycerone phosphate => D-Fructose 1,6-bisphosphate. D-Fructose 1,6-bisphosphate <=> Glycerone phosphate + D-Glyceraldehyde 3-phosphate (R01068, EC 4.1.2.13). Catalysed by fructose-bisphosphate aldolase, class I: BTJ40_16310; fructose-bisphosphate aldolase, class II: BTJ40_20545; fructose-bisphosphate aldolase, class I: BTJ40_01810.
(6) D-Fructose 1,6-bisphosphate => D-Fructose 6-phosphate. Reaction R00762. No gene is listed for this step.
(7) D-Fructose 6-phosphate + D-Glyceraldehyde 3-phosphate <=> D-Erythrose 4-phosphate + D-Xylulose 5-phosphate (R01067, EC 2.2.1.1). Catalysed by transketolase: tkt (BTJ40_21355).
(8) D-Erythrose 4-phosphate + Glycerone phosphate => Sedoheptulose 1,7-bisphosphate. Sedoheptulose 1,7-bisphosphate <=> Glycerone phosphate + D-Erythrose 4-phosphate (R01829, EC 4.1.2.13). Catalysed by fructose-bisphosphate aldolase, class I: BTJ40_16310; fructose-bisphosphate aldolase, class II: BTJ40_20545; fructose-bisphosphate aldolase, class I: BTJ40_01810.
(9) From the product of step 7: D-Erythrose 4-phosphate + D-Fructose 6-phosphate => Sedoheptulose 7-phosphate + D-Glyceraldehyde 3-phosphate. Sedoheptulose 7-phosphate + D-Glyceraldehyde 3-phosphate <=> D-Erythrose 4-phosphate + D-Fructose 6-phosphate (R08575, EC 2.2.1.2). Catalysed by transaldolase: tal (BTJ40_04100).
(10) From the product of step 8: Sedoheptulose 1,7-bisphosphate => Sedoheptulose 7-phosphate. Reaction R01845. No gene is listed for this step.
(11) Sedoheptulose 7-phosphate + D-Glyceraldehyde 3-phosphate <=> D-Ribose 5-phosphate + D-Xylulose 5-phosphate (R01641, EC 2.2.1.1). Catalysed by transketolase: tkt.
(12) D-Ribose 5-phosphate <=> D-Ribulose 5-phosphate (R01056, EC 5.3.1.6). Catalysed by ribose 5-phosphate isomerase A: BTJ40_20285.
(13) From the product of step 11: D-Xylulose 5-phosphate => D-Ribulose 5-phosphate. D-Ribulose 5-phosphate <=> D-Xylulose 5-phosphate (R01529, EC 5.1.3.1). Catalysed by ribulose-phosphate 3-epimerase: BTJ40_02325.
(14) D-Ribulose 5-phosphate => D-Ribulose 1,5-bisphosphate. Reaction R01523. No gene is listed for this step.

Further reactions
- Oxaloacetate => Phosphoenolpyruvate. ATP + Oxaloacetate <=> ADP + Phosphoenolpyruvate + CO2 (R00341, EC 4.1.1.49). Catalysed by phosphoenolpyruvate carboxykinase (ATP): BTJ40_20830.
- (S)-Malate <=> Pyruvate + CO2. (S)-Malate + NADP+ <=> Pyruvate + CO2 + NADPH + H+ (R00216, EC 1.1.1.40). Catalysed by malate dehydrogenase (oxaloacetate-decarboxylating)(NADP+): BTJ40_21470, BTJ40_21585.

Name of this pathway: Carbon fixation in photosynthetic organisms - Microbulbifer sp. A4B17
KEGG pathway mii00710
Class: Metabolism > Energy metabolism

Modules complete in this genome
- CAM (Crassulacean acid metabolism), dark (M00168)
